# Sulfur cycle - Staphylococcus pseudintermedius ED99
KEGG pathway sdt01320
Organism: Staphylococcus pseudintermedius ED99 (Prokaryotes > Bacteria > Bacilli > Staphylococcus)
Derived from the reference map by orthology, which does not show that the pathway is active here.
Class: Pathway map

[Reactions]
- Hydrogen sulfide => L-Cysteine. O-Acetyl-L-serine + Hydrogen sulfide <=> L-Cysteine + Acetate (R00897, EC 2.5.1.47). Catalysed by cysteine synthase: cysK (SPSE_2298).

[Other genes on the map]
- SPSE_0134: DoxX family protein [K16937; EC 1.8.5.2]
- SPSE_0190: DoxX family protein [K16937; EC 1.8.5.2]

[Modules complete in this genome]
- Cysteine biosynthesis, serine => cysteine (M00021)
